Organism: Homo sapiens
Category: Metabolic

Description:
A triglyceride (TG, triacylglycerol, TAG, or triacylglyceride) is an ester derived from glycerol and three fatty acids. Triglycerides are the main constituents of body fat in humans and other animals, as well as vegetable fat. They are also present in the blood to enable the bidirectional transference of adipose fat and blood glucose from the liver, and are a major component of human skin oils. (Wikipedia) De novo biosynthesis of triglycerides is also known as the phosphatidic acid pathway, and it is mainly associated with the liver and adipose tissue. All membrane-localized enzymes are coloured dark green in the image. First, dihydroxyacetone phosphate (or glycerone phosphate) from glycolysis is used by the cytosolic enzyme glycerol-3-phosphate dehydrogenase [NAD(+)] to synthesize sn-glycerol 3-phosphate. Second, the mitochondrial outer membrane enzyme glycerol-3-phosphate acyltransferase esterifies an acyl-group to the sn-1 position of sn-glycerol 3-phosphate to form 1-acyl-sn-glycerol 3-phosphate (lysophosphatidic acid or LPA). The next three steps are localized to the endoplasmic reticulum membrane. The enzyme 1-acyl-sn-glycerol-3-phosphate acyltransferase converts LPA into phosphatidic acid (1,2-diacyl-sn-glycerol 3-phosphate) by esterifying an acyl-group to the sn-2 position of the glycerol backbone. Next, magnesium-dependent phosphatidate phosphatase catalyzes the conversion of phosphatidic acid into diacylglycerol. Last, the enzyme diacylglycerol O-acyltransferase synthesizes triacylglycerol from diacylglycerol and a fatty acyl-CoA.

Proteins:
Glycerol-3-phosphate acyltransferase 1, mitochondrial (GPAM, Q9HCL2); Glycerol-3-phosphate dehydrogenase [NAD(+)], cytoplasmic (GPD1, P21695); 1-acyl-sn-glycerol-3-phosphate acyltransferase alpha (AGPAT1, Q99943); Diacylglycerol O-acyltransferase 1 (DGAT1, O75907); Phosphatidate phosphatase LPIN1 (LPIN1, Q14693)

Metabolites:
Anteisopentacosanoyl-CoA; Anteisotridecanoyl-CoA; Coenzyme A; DG(a-25:0/i-13:0/0:0); Dihydroxyacetone phosphate; Glycerol 3-phosphate; Hydrogen Ion; Isotridecanoyl-CoA; LPA(a-25:0/0:0); NAD; NADH; PA(a-25:0/i-13:0); Phosphate; TG(a-25:0/i-13:0/a-13:0); Water

Steps:
1. NADH + Dihydroxyacetone phosphate + Hydrogen Ion => NAD + Glycerol 3-phosphate; enzyme: Glycerol-3-phosphate dehydrogenase [NAD(+)], cytoplasmic (GPD1)
2. Anteisopentacosanoyl-CoA + Glycerol 3-phosphate => Coenzyme A + LPA(a-25:0/0:0); enzyme: Glycerol-3-phosphate acyltransferase 1, mitochondrial (GPAM)
3. LPA(a-25:0/0:0) + Isotridecanoyl-CoA => Coenzyme A + PA(a-25:0/i-13:0); enzyme: 1-acyl-sn-glycerol-3-phosphate acyltransferase alpha (AGPAT1)
4. Water + PA(a-25:0/i-13:0) => DG(a-25:0/i-13:0/0:0) + Phosphate; enzyme: Phosphatidate phosphatase LPIN1 (LPIN1)
5. Anteisotridecanoyl-CoA + DG(a-25:0/i-13:0/0:0) => Coenzyme A + TG(a-25:0/i-13:0/a-13:0); enzyme: Diacylglycerol O-acyltransferase 1 (DGAT1)

Linked pathways:
Glycolysis via Dihydroxyacetone phosphate

References:
PMID 18238778, PMID 21873652, PMID 16214399, PMID 8944226, PMID 24549054, PMID 7772607, PMID 14702039, PMID 17974005

Pathway: De Novo Triacylglycerol Biosynthesis TG(a-25:0/i-13:0/a-13:0) (SMP0039300, PW040204)